Cardiolipin Biosynthesis CL(20:4(5Z,8Z,11Z,14Z)/14:0/22:6(4Z,7Z,10Z,13Z,16Z,19Z)/16:1(9Z)) (SMP0307934)

Organism: Mus musculus
Category: Metabolite Pathway / Metabolic

Summary:
Cardiolipin (CL) is an important component of the inner mitochondrial membrane where it constitutes about 20% of the total lipid composition. It is essential for the optimal function of numerous enzymes that are involved in mitochondrial energy metabolism (Wikipedia). Cardiolipin biosynthesis occurs mainly in the mitochondria, but there also exists an alternative synthesis route for CDP-diacylglycerol that takes place in the endoplasmic reticulum. This second route may supplement this pathway. All membrane-localized enzymes are coloured dark green in the image. First, dihydroxyacetone phosphate (or glycerone phosphate) from glycolysis is used by the cytosolic enzyme glycerol-3-phosphate dehydrogenase [NAD(+)] to synthesize sn-glycerol 3-phosphate. Second, the mitochondrial outer membrane enzyme glycerol-3-phosphate acyltransferase esterifies an acyl-group to the sn-1 position of sn-glycerol 3-phosphate to form 1-acyl-sn-glycerol 3-phosphate (lysophosphatidic acid or LPA). Third, the enzyme 1-acyl-sn-glycerol-3-phosphate acyltransferase converts LPA into phosphatidic acid (PA or 1,2-diacyl-sn-glycerol 3-phosphate) by esterifying an acyl-group to the sn-2 position of the glycerol backbone. PA is then transferred to the inner mitochondrial membrane to continue cardiolipin synthesis. Fourth, magnesium-dependent phosphatidate cytidylyltransferase catalyzes the conversion of PA into CDP-diacylglycerol. Fifth, CDP-diacylglycerol--glycerol-3-phosphate 3-phosphatidyltransferase synthesizes phosphatidylglycerophosphate (PGP). Sixth, phosphatidylglycerophosphatase and protein-tyrosine phosphatase dephosphorylates PGP to form phosphatidylglycerol (PG). Last, cardiolipin synthase catalyzes the synthesis of cardiolipin by transferring a phosphatidyl group from a second CDP-diacylglycerol to PG. It requires a divalent metal cation cofactor.

Proteins:
Glycerol-3-phosphate dehydrogenase [NAD(+)], cytoplasmic (Gpd1, P13707); Glycerol-3-phosphate dehydrogenase [NAD(+)], cytoplasmic (Gpd1, Q5DTS5); 1-Acyl-sn-glycerol-3-phosphate acyltransferase epsilon (Agpat5, Q9D1E8); 1-acyl-sn-glycerol-3-phosphate acyltransferase epsilon (Agpat5, Q8CGN6); Phosphatidate cytidylyltransferase 2 (Cds2, Q99L43); Phosphatidate cytidylyltransferase 2 (Cds2, Q6NSU1); CDP-diacylglycerol--glycerol-3-phosphate 3-phosphatidyltransferase, mitochondrial (Pgs1, Q8BHF7); CDP-diacylglycerol--glycerol-3-phosphate 3-phosphatidyltransferase, mitochondrial (Pgs1, Q8R4R7); Phosphatidylglycerophosphatase and protein-tyrosine phosphatase 1 (Ptpmt1, Q66GT5); Phosphatidylglycerophosphatase and protein-tyrosine phosphatase 1 (Ptpmt1, Q9D622); Glycerol-3-phosphate acyltransferase; Cardiolipin synthase

Genes in the diagram:
Gpam, Crls1

Metabolites:
Arachidonyl-CoA; CDP-DG(22:6(4Z,7Z,10Z,13Z,16Z,19Z)/16:1(9Z)); Coenzyme A; Cytidine monophosphate; Cytidine triphosphate; Dihydroxyacetone phosphate; Glycerol 3-phosphate; Hydrogen Ion; LysoPA(20:4(5Z,8Z,11Z,14Z)/0:0); NAD; NADH; PA(20:4(5Z,8Z,11Z,14Z)/14:0); PG(16:0/16:0); Phosphate; Pyrophosphate; Tetradecanoyl-CoA ; Water

Reactions among these elements:
1. Dihydroxyacetone phosphate + NADH => Glycerol 3-phosphate + NAD; catalysed by Glycerol-3-phosphate dehydrogenase [NAD(+)], cytoplasmic (Gpd1)
2. Arachidonyl-CoA + Glycerol 3-phosphate => Coenzyme A + LysoPA(20:4(5Z,8Z,11Z,14Z)/0:0); catalysed by Glycerol-3-phosphate acyltransferase (Gpam)

References:
PMID 3027100, PMID 3755721, PMID 3015943, PMID 1721057, PMID 16682971, PMID 16141072